One subsystem of Homo sapiens (RyanYip-Kat/scCompass), a genome-scale metabolic model of Homo sapiens: 9 reactions and 1 gene.

reaction | equation | compartment | EC | gene rule | PMID
3'-nucleotidase (AMP), lysosome | 3'-AMP + H2O → Adenosine + Phosphate | lysosome | 3.1.3.6 | ACP2 | -
5'-nucleotidase (UMP), lysosome | H2O + UMP → Phosphate + Uridine | lysosome | 3.1.3.5 | ACP2 | -
5'-nucleotidase (dCMP), lysosomal | DCMP + H2O → Deoxycytidine + Phosphate | lysosome | 3.1.3.5, 3.1.3.89 | ACP2 | -
5'-nucleotidase (CMP), lysosome | CMP + H2O → Cytidine + Phosphate | lysosome | 3.1.3.5, 3.1.3.91 | ACP2 | -
5'-nucleotidase (dTMP), lysosomal | DTMP + H2O → Phosphate + Thymidine | lysosome | 3.1.3.35, 3.1.3.5, 3.1.3.89 | ACP2 | -
5'-nucleotidase (dAMP), lysosome | DAMP + H2O → Deoxyadenosine + Phosphate | lysosome | 3.1.3.5, 3.1.3.89 | ACP2 | -
5'-nucleotidase (AMP), lysosome | AMP + H2O → Adenosine + Phosphate | lysosome | 3.1.3.5 | ACP2 | -
5'-nucleotidase (dGMP), lysosomal | DGMP + H2O → Deoxyguanosine + Phosphate | lysosome | 3.1.3.5, 3.1.3.89 | ACP2 | -
5'-nucleotidase (GMP), lysosome | GMP + H2O → Guanosine + Phosphate | lysosome | 3.1.3.5 | ACP2 | -

Subsystem: Nucleic acid degradation